One subsystem of AGORA 1.03 Porphyromonas uenonis DSM 23387, a genome-scale metabolic model of Porphyromonas uenonis DSM 23387: 6 reactions and 6 genes.

- GDP + H+ + D-Mannose 1-phosphate → GDP-alpha-D-mannose(2-) + phosphate in the cytosol. Mannose-1-Phosphate Guanylyltransferase (GDP) (EC 2.7.7.22), encoded by g.242244.CDS.195 or g.242244.CDS.195.
- GDP-alpha-D-mannose(2-) → GDP-4-dehydro-6-deoxy-alpha-D-mannose(2-) + H2O in the cytosol. GDP-D-Mannose Dehydratase (EC 4.2.1.47), encoded by g.242244.CDS.1592.
- GDP-4-dehydro-6-deoxy-alpha-D-mannose(2-) + H+ + NADPH → GDP-L-fucose(2-) + NADP+ in the cytosol. GDP-L-Fucose Synthase (EC 1.1.1.271), encoded by g.242244.CDS.1147.
- D-Mannose 1-phosphate ⇌ D-Mannose 6-phosphate in the cytosol. Phosphomannomutase (EC 5.4.2.8), encoded by g.242244.CDS.1446.
- D-Mannose 6-phosphate ⇌ D-Fructose 6-phosphate in the cytosol. Mannose-6-Phosphate Isomerase (EC 5.3.1.8), encoded by g.242244.CDS.1568.
- D-glucose ⇌ D-Fructose in the cytosol. xylose isomerase (EC 5.3.1.5), encoded by g.242244.CDS.998.

Subsystem: Fructose and mannose metabolism